One subsystem of metaCycRxns (SysBioChalmers/RAVEN), a genome-scale metabolic model of an organism or community that the file does not name: 7 reactions.

- Gcv-H + Octanoyl-ACP → Acyl carrier protein + N(6)-octanoyl-L-lysine residue + H+. octanoyl:GcvH transferase (EC 2.3.1.181), no gene assigned. PMID 23960015, 21338421.
- CoA + Octanoyl-ACP ⇌ Acyl carrier protein + Octanoyl-CoA. octanoyl-ACP:CoA transferase, no gene assigned. PMID 23960015.
- Octanoyl-CoA + [pyruvate dehydrogenase E2 lipoyl-carrier protein]-L-lysine → CoA + H+ + a [pyruvate dehydrogenase E2 protein] N6-octanoyl-L-lysine. RXN-14955, no gene assigned. PMID 23960015.
- 2 Reduced-2Fe-2S-Ferredoxins + 2 S-Adenosyl-L-methionine + 2 S-sulfanyl-[sulfur acceptor] + a [pyruvate dehydrogenase E2 protein] N6-octanoyl-L-lysine → 2 5'-Deoxyadenosine + 2 L-Methionine + 2 Oxidized-2Fe-2S-Ferredoxins + Pyruvate-dehydrogenase-lipoate + 2 Unsulfurated-Sulfur-Acceptors. RXN-14957 (EC 2.8.1.8), no gene assigned. PMID 23960015.
- 2-oxoglutarate-dehydrogenase-E2-lipoyl-c + Octanoyl-CoA → CoA + H+ + a [2-oxoglutarate-dehydrogenase E2 protein] N6-octanoyl-L-lysine. RXN-14958, no gene assigned. PMID 23960015.
- 2 Reduced-2Fe-2S-Ferredoxins + 2 S-Adenosyl-L-methionine + 2 S-sulfanyl-[sulfur acceptor] + a [2-oxoglutarate-dehydrogenase E2 protein] N6-octanoyl-L-lysine → 2 5'-Deoxyadenosine + 2 L-Methionine + 2 Oxidized-2Fe-2S-Ferredoxins + Oxo-glutarate-dehydrogenase-lipoyl + 2 Unsulfurated-Sulfur-Acceptors. RXN-14959 (EC 2.8.1.8), no gene assigned. PMID 23960015.
- N(6)-octanoyl-L-lysine residue + 2 Reduced-2Fe-2S-Ferredoxins + 2 S-Adenosyl-L-methionine + 2 S-sulfanyl-[sulfur acceptor] → 2 5'-Deoxyadenosine + 2 L-Methionine + 2 Oxidized-2Fe-2S-Ferredoxins + PROTEIN-LIPOYLLYSINE + 2 Unsulfurated-Sulfur-Acceptors. RXN-14950 (EC 2.8.1.8), no gene assigned. PMID 23960015.

Subsystem: lipoate biosynthesis and incorporation (yeast)